Cardiolipin Biosynthesis CL(i-15:0/16:0/21:0/a-21:0) (SMP0235995)

Organism: Homo sapiens
Category: Metabolite Pathway / Metabolic

Description
Cardiolipin (CL) is an important component of the inner mitochondrial membrane where it constitutes about 20% of the total lipid composition. It is essential for the optimal function of numerous enzymes that are involved in mitochondrial energy metabolism (Wikipedia). Cardiolipin biosynthesis occurs mainly in the mitochondria, but there also exists an alternative synthesis route for CDP-diacylglycerol that takes place in the endoplasmic reticulum. This second route may supplement this pathway. All membrane-localized enzymes are coloured dark green in the image. First, dihydroxyacetone phosphate (or glycerone phosphate) from glycolysis is used by the cytosolic enzyme glycerol-3-phosphate dehydrogenase [NAD(+)] to synthesize sn-glycerol 3-phosphate. Second, the mitochondrial outer membrane enzyme glycerol-3-phosphate acyltransferase esterifies an acyl-group to the sn-1 position of sn-glycerol 3-phosphate to form 1-acyl-sn-glycerol 3-phosphate (lysophosphatidic acid or LPA). Third, the enzyme 1-acyl-sn-glycerol-3-phosphate acyltransferase converts LPA into phosphatidic acid (PA or 1,2-diacyl-sn-glycerol 3-phosphate) by esterifying an acyl-group to the sn-2 position of the glycerol backbone. PA is then transferred to the inner mitochondrial membrane to continue cardiolipin synthesis. Fourth, magnesium-dependent phosphatidate cytidylyltransferase catalyzes the conversion of PA into CDP-diacylglycerol. Fifth, CDP-diacylglycerol--glycerol-3-phosphate 3-phosphatidyltransferase synthesizes phosphatidylglycerophosphate (PGP). Sixth, phosphatidylglycerophosphatase and protein-tyrosine phosphatase dephosphorylates PGP to form phosphatidylglycerol (PG). Last, cardiolipin synthase catalyzes the synthesis of cardiolipin by transferring a phosphatidyl group from a second CDP-diacylglycerol to PG. It requires a divalent metal cation cofactor.

Reactions among these elements
1. Dihydroxyacetone phosphate + NADH => Glycerol 3-phosphate + NAD; catalyst: Glycerol-3-phosphate dehydrogenase [NAD(+)], cytoplasmic (GPD1)
2. Isopentadecanoyl-CoA + Glycerol 3-phosphate => Coenzyme A + LysoPA(i-15:0/0:0); catalyst: Glycerol-3-phosphate acyltransferase

Proteins
Glycerol-3-phosphate dehydrogenase [NAD(+)], cytoplasmic (GPD1, P21695); 1-Acyl-sn-glycerol-3-phosphate acyltransferase epsilon (AGPAT5, Q9NUQ2); Phosphatidate cytidylyltransferase 2 (CDS2, O95674); CDP-diacylglycerol--glycerol-3-phosphate 3-phosphatidyltransferase, mitochondrial (PGS1, Q32NB8); Phosphatidylglycerophosphatase and protein-tyrosine phosphatase 1 (PTPMT1, Q8WUK0); Cardiolipin synthase (CRLS1, Q9UJA2); Glycerol-3-phosphate acyltransferase

Genes in the diagram
GPAM

Metabolites
Coenzyme A; Cytidine monophosphate; Cytidine triphosphate; Dihydroxyacetone phosphate; Glycerol 3-phosphate; Hydrogen Ion; Isopentadecanoyl-CoA; LysoPA(i-15:0/0:0); NAD; NADH; PA(i-15:0/16:0); PG(16:0/16:0); Phosphate; Pyrophosphate; Water

References
PMID 16678169, PMID 21173190, PMID 22409430, PMID 18238778, PMID 24549054, PMID 7772607, PMID 14702039, PMID 17974005